983706.0 (lanl/friendlyNets): Valine, leucine and isoleucine degradation
Organism: Bifidobacterium reuteri
5 reactions and 3 genes.
The model file names no subsystems; reactions are grouped by the subsystem or pathway that their identifiers have in BiGG, VMH, KEGG or MetaCyc, so a group may be only a fragment of its pathway.

reaction | equation | compartment | EC | gene rule | PMID
Propanoyl-CoA:carbon-dioxide ligase (ADP-forming) | Propionyl-CoA + ATP + H2CO3 → D-methylmalonyl-CoA + ADP + Phosphate + H+ | cytosol | 6.4.1.3 | WP_140463363.1 | -
(2S,3S)-3-hydroxy-2-methylbutanoyl-CoA:NAD+ oxidoreductase | 2-methyl-3-hydroxy-butyryl-CoA + NAD ⇌ 2-Methylacetoacetyl-CoA + NADH + H+ | cytosol | 1.1.1.178, 1.1.1.35 | WP_150335939.1 | -
L-Isoleucine:2-oxoglutarate aminotransferase | L-Isoleucine + 2-Oxoglutarate ⇌ 3MOP + L-Glutamate | cytosol | 2.6.1.42 | WP_044088323.1 | -
L-Valine:2-oxoglutarate aminotransferase | 2-Oxoglutarate + L-Valine ⇌ L-Glutamate + 3-Methyl-2-oxobutanoate | cytosol | 2.6.1.42, 2.6.1.6 | WP_044088323.1 | -
L-Leucine:2-oxoglutarate aminotransferase | 2-Oxoglutarate + L-Leucine ⇌ 4MOP + L-Glutamate | cytosol | 2.6.1.42, 2.6.1.6, 2.6.1.67 | WP_044088323.1 | -

Genes: WP_140463363.1, WP_150335939.1, WP_044088323.1